Path2Models BMID000000142601: Lipopolysaccharide biosynthesis
Organism: Burkholderia pseudomallei BPC006
18 reactions and 20 genes.
The model assigns no subsystems; reactions are grouped by the KEGG pathway of their KEGG reaction, so a group may be only a fragment of its pathway. Arrows are two-way because the pipeline did not curate directions.

reaction | equation | compartment | EC | gene rule | PMID
D-glycero-beta-D-manno-heptose-7-phosphate aldose-ketose-isomerase | sedoheptulose 7-phosphate(2-) ⇌ D-glycero-beta-D-manno-heptose 7-phosphate | intracellular | 5.3.1.28 | BPC006_I3325 or BPC006_I3940 | -
D-glycero-beta-D-manno-heptose 1,7-bisphosphate 7-phosphohydrolase | D-glycero-beta-D-manno-heptose 1,7-bisphosphate + H2O ⇌ D-glycero-beta-D-manno-heptose 1-phosphate + phosphate | intracellular | 3.1.3.82 | BPC006_I0700 or BPC006_I3323 | -
R05146 | (KDO)2-(lauroyl)-lipid IVA + holo-[acyl-carrier protein] ⇌ a dodecanoyl-[acp] + (KDO)2-lipid IVA | intracellular | 2.3.1.- | BPC006_I0195 | -
CMP-3-deoxy-D-manno-oct-2-ulosonate:(KDO)-lipid IVA 3-deoxy-D-manno-oct-2-ulosonate transferase | H(+) + CMP + (KDO)2-lipid IVA ⇌ (KDO)-lipid IVA + CMP-3-deoxy-D-manno-octulosonate | intracellular | 2.4.99.13 | BPC006_I3160 | -
CTP:3-deoxy-D-manno-octulosonate cytidylyltransferase | H(+) + diphosphate(3-) + CMP-3-deoxy-D-manno-octulosonate ⇌ CTP(3-) + 3-deoxy-D-manno-octulosonate | intracellular | 2.7.7.38 | BPC006_I0916 | -
3-Deoxy-D-manno-octulosonate-8-phosphate 8-phosphohydrolase | phosphate + 3-deoxy-D-manno-octulosonate ⇌ 8-phosphonato-3-deoxy-D-manno-oct-2-ulosonate(3-) + H2O | intracellular | 3.1.3.45 | BPC006_I0591 or BPC006_I3295 | -
phosphoenolpyruvate:D-arabinose-5-phosphate C-(1-carboxyvinyl)transferase (phosphate-hydrolysing, 2-carboxy-2-oxoethyl-forming) | D-arabinose 5-phosphate + H2O + phosphoenolpyruvate ⇌ 8-phosphonato-3-deoxy-D-manno-oct-2-ulosonate(3-) + phosphate | intracellular | 2.5.1.55, 4.1.2.16 | BPC006_I2674 or BPC006_I3296 | -
CMP-3-deoxy-D-manno-oct-2-ulosonate:lipid IVA 3-deoxy-D-manno-oct-2-ulosonate transferase | H(+) + (KDO)-lipid IVA + CMP ⇌ lipid IVA(4-) + CMP-3-deoxy-D-manno-octulosonate | intracellular | 2.4.99.12 | BPC006_I3160 | -
ATP:2,3,2',3'-tetrakis(3-hydroxytetradecanoyl)-D-glucosaminyl-beta-D-1,6-glucosaminyl-alpha-phosphate 4-O'-phosphotransferase | H(+) + lipid IVA(4-) + ADP ⇌ lipid A disaccharide + ATP | intracellular | 2.7.1.130 | BPC006_I0918 | -
UDP-2,3-bis(3-hydroxytetradecanoyl)glucosamine:2,3-bis-(3-hydroxytetradecanoyl)-alpha-D-glucosaminyl-1-phosphate 2,3-bis(3-hydroxytetradecanoyl)-glucosaminyltransferase | H(+) + lipid A disaccharide + UDP ⇌ UDP-2,3-bis(3-hydroxytetradecanoyl)-D-glucosamine(2-) + lipid X(2-) | intracellular | 2.4.1.182 | BPC006_I2522 | -
UDP-2,3-bis[(3R)-3-hydroxymyristoyl]-alpha-D-glucosamine 2,3-bis[(3R)-3-hydroxymyristoyl]-beta-D-glucosaminyl 1-phosphate phosphohydrolase | 2 H(+) + lipid X(2-) + UMP(2-) ⇌ UDP-2,3-bis(3-hydroxytetradecanoyl)-D-glucosamine(2-) + H2O | intracellular | 3.6.1.54 | BPC006_I2645 | -
(3R)-3-hydroxymyristoyl-[acyl-carrier protein]:UDP-3-O-[(3R)-3-hydroxymyristoyl]-alpha-D-glucosamine N-acetyltransferase | UDP-2,3-bis(3-hydroxytetradecanoyl)-D-glucosamine(2-) + holo-[acyl-carrier protein] ⇌ (3R)-3-Hydroxytetradecanoyl-[acyl-carrier protein] + UDP-3-O-[(3R)-3-hydroxytetradecanoyl]-D-glucosamine(1-) | intracellular | 2.3.1.191 | BPC006_I2525 | -
(R)-3-Hydroxytetradecanoly-[acyl-carrier-protein]:UDP-N-acetyl-glucosamine 3-O-(3-hydroxytetradecanoyl)transferase | UDP-3-O-[(3R)-3-hydroxytetradecanoyl]-N-acetyl-alpha-D-glucosamine + holo-[acyl-carrier protein] ⇌ (3R)-3-Hydroxytetradecanoyl-[acyl-carrier protein] + UDP-N-acetyl-alpha-D-glucosamine(2-) | intracellular | 2.3.1.129 | BPC006_I2523 | -
UDP-3-O-[(3R)-3-hydroxymyristoyl]-N-acetylglucosamine amidohydrolase | H2O + UDP-3-O-[(3R)-3-hydroxytetradecanoyl]-N-acetyl-alpha-D-glucosamine ⇌ UDP-3-O-[(3R)-3-hydroxytetradecanoyl]-D-glucosamine(1-) + acetate | intracellular | 3.5.1.108 | BPC006_I3318 or BPC006_I3595 | -
ADP-D-glycero-D-manno-heptose 6-epimerase | ADP-D-glycero-D-manno-heptose(2-) ⇌ ADP-L-glycero-beta-D-manno-heptose | intracellular | 5.1.3.20 | BPC006_I2977 | -
ATP:D-glycero-alpha-D-manno-heptose 7-phosphate 1-phosphotransferase | H(+) + D-glycero-alpha-D-manno-heptose 1,7-bisphosphate + ADP ⇌ ATP + D-glycero-alpha-D-manno-heptose 7-phosphate | intracellular | 2.7.1.168 | BPC006_I3326 | -
D-glycero-alpha-D-manno-heptose 7-phosphate aldose-ketose-isomerase | sedoheptulose 7-phosphate(2-) ⇌ D-glycero-alpha-D-manno-heptose 7-phosphate | intracellular | 5.3.1.28 | BPC006_I3325 or BPC006_I3940 | -
D-glycero-alpha-D-manno-heptose 1,7-bisphosphate 7-phosphohydrolase | H2O + D-glycero-alpha-D-manno-heptose 1,7-bisphosphate ⇌ D-glycero-alpha-D-manno-heptose 1-phosphate + phosphate | intracellular | 3.1.3.83 | BPC006_I0700 or BPC006_I3323 | -

Genes: BPC006_I0916, BPC006_I0591, BPC006_I3295, BPC006_I0918, BPC006_I2522, BPC006_I3325, BPC006_I3940, BPC006_I0700, BPC006_I3323, BPC006_I0195, BPC006_I3160, BPC006_I2977, BPC006_I2645, BPC006_I2674, BPC006_I3296, BPC006_I2525, BPC006_I3318, BPC006_I3595, BPC006_I2523, BPC006_I3326